Glutathione metabolism in Blautia sp. CAG:257 (metagenomic species pangenome msp_0052)
Subsystem of Gut microbiome atlas model msp_0052, a genome-scale metabolic model of Blautia sp. CAG:257 (metagenomic species pangenome msp_0052). It holds 4 reactions.
The model file names no subsystems; reactions are grouped by the subsystem or pathway that their identifiers have in BiGG, VMH, KEGG or MetaCyc, so a group may be only a fragment of its pathway.

1. Isocitrate:NADP+ oxidoreductase (decarboxylating), EC 1.1.1.42
   NADP + Isocitrate -> NADPH + CO2 + 2-Oxoglutarate  (cytosol)

2. glutathione hydralase (periplasmic), EC 2.3.2.2, 3.4.11.4
   H2O + GSH <-> L-Glutamate + Cys-Gly  (cytosol)

3. membrane alanyl aminopeptidase, EC 3.4.11.2, 3.4.11.1, 3.4.11.23, 3.4.13.3
   H2O + Cys-Gly <-> Glycine + L-Cysteine  (cytosol)

4. S-adenosylmethioninamine:cadaverine 3-aminopropyltransferase, EC 2.5.1.16
   S-Adenosylmethioninamine + Cadaverine -> H+ + 5-Methylthioadenosine + Aminopropylcadaverine  (cytosol)